A KEGG organism pathway
Organism: Enterobacter sp. LU1 (Prokaryotes > Bacteria > Enterobacteria > Enterobacter)
Projected from a reference pathway through KEGG orthologs, so not all of it need apply to this organism.
Only part of this genome's gene assignments is listed here.

[Genes]
- cysE (FZF21_09210): serine O-acetyltransferase [K00640; EC 2.3.1.30]
- wecA (FZF21_09175): UDP-GlcNAc:undecaprenyl-phosphate/decaprenyl-phosphate GlcNAc-1-phosphate transferase [K02851; EC 2.7.8.33, 2.7.8.35]
- wcaJ (FZF21_18395): undecaprenyl-phosphate glucose phosphotransferase [K03606; EC 2.7.8.31]
- wcaF (FZF21_18360): putative colanic acid biosynthesis acetyltransferase WcaF [K03818; EC 2.3.1.-]
- pgaC (FZF21_13840): poly-beta-1,6-N-acetyl-D-glucosamine synthase [K11936; EC 2.4.1.-]
- wcaE (FZF21_18355): putative colanic acid biosynthesis glycosyltransferase WcaE [K13683; EC 2.4.-.-]
- wcaC (FZF21_18345): putative colanic acid biosynthesis glycosyltransferase WcaC [K13684; EC 2.4.-.-]
- wcaA (FZF21_18335): putative colanic acid biosynthesis glycosyltransferase WcaA [K25875]

This pathway is Exopolysaccharide biosynthesis - Enterobacter sp. LU1.
KEGG pathway entl00543
Class: Metabolism > Glycan biosynthesis and metabolism
